A KEGG organism pathway
Organism: Pseudomonas aeruginosa LESB58 (Prokaryotes > Bacteria > other Gammaproteobacteria > Pseudomonas) (part 10 of 11)
Genes are placed on KEGG's reference pathway by orthology. The organism may not use every step.

Further reactions
- 4-Guanidinobutanal <=> 4-Guanidinobutanoate. 4-Guanidinobutanal + NAD+ + H2O <=> 4-Guanidinobutanoate + NADH + H+ (R03177, EC 1.2.1.54). Catalysed by 4-guanidinobutyraldehyde dehydrogenase / NAD-dependent aldehyde dehydrogenase: PLES_57071.
- L-Arginine <=> 5-Guanidino-2-oxopentanoate. L-Arginine + Pyruvate <=> 5-Guanidino-2-oxopentanoate + L-Alanine (R08197, EC 2.6.1.84). Catalysed by arginine:pyruvate transaminase: aruH (PLES_53641).
- Indole <=> L-Tryptophan. L-Serine + Indole <=> L-Tryptophan + H2O (R00674, EC 4.2.1.20). Catalysed by tryptophan synthase alpha chain: trpA; tryptophan synthase beta chain: trpB.
- 3-Dehydroshikimate <=> Shikimate. Shikimate + NAD+ <=> 3-Dehydroshikimate + NADH + H+ (R06847, EC 1.1.1.24). Catalysed by quinate/shikimate dehydrogenase (NAD+): PLES_02411.
- Pyridoxal phosphate <=> Pyridoxamine phosphate. Pyridoxamine phosphate + H2O + Oxygen <=> Pyridoxal phosphate + Ammonia + Hydrogen peroxide (R00277, EC 1.4.3.5). Catalysed by pyridoxamine 5'-phosphate oxidase: pdxH.
- Pyridoxamine phosphate <=> Pyridoxamine. ATP + Pyridoxamine <=> ADP + Pyridoxamine phosphate (R02493, EC 2.7.1.35). Catalysed by pyridoxine kinase: pdxY.
- D-Glucono-1,5-lactone <=> D-Glucose. D-Glucose + Ubiquinone <=> D-Glucono-1,5-lactone + Ubiquinol (R06620, EC 1.1.5.2). Catalysed by quinoprotein glucose dehydrogenase: gcd (PLES_30141).
- D-Gluconic acid <=> 6-Phospho-D-gluconate. ATP + D-Gluconic acid <=> ADP + 6-Phospho-D-gluconate (R01737, EC 2.7.1.12). Catalysed by gluconokinase: PLES_29841.
- 2-Dehydro-3-deoxy-D-gluconate <=> (4S)-4,6-Dihydroxy-2,5-dioxohexanoate. 2-Dehydro-3-deoxy-D-gluconate + NAD+ <=> (4S)-4,6-Dihydroxy-2,5-dioxohexanoate + NADH + H+ (R01542, EC 1.1.1.127). Catalysed by 2-dehydro-3-deoxy-D-gluconate 5-dehydrogenase: PLES_30761.
- O-Phospho-L-serine <=> L-Cysteine. O-Phospho-L-serine + Hydrogen sulfide <=> L-Cysteine + Orthophosphate (R07274, EC 2.5.1.47). Catalysed by cysteine synthase: cysK, PLES_42611.
- Tryptamine <=> Indole-3-acetaldehyde. Tryptamine + H2O + Oxygen <=> Indole-3-acetaldehyde + Ammonia + Hydrogen peroxide (R02173, EC 1.4.3.4). Catalysed by monoamine oxidase: PLES_04191.
- Thymine <=> Thymidine. Thymidine + Orthophosphate <=> Thymine + 2-Deoxy-D-ribose 1-phosphate (R01570, EC 2.4.2.2). Catalysed by purine/pyrimidine-nucleoside phosphorylase: PLES_37541.
- dTTP <=> dTMP. dTTP + H2O <=> dTMP + Diphosphate (R11323, EC 3.6.1.9, 3.6.1.-). Catalysed by nucleoside triphosphate diphosphatase: PLES_43811; nucleoside triphosphate pyrophosphatase: PLES_48571.
- dTMP <=> Thymine. dTMP + H2O <=> Thymine + 2-Deoxy-D-ribose 1-phosphate (R12956, EC 3.2.2.10). Catalysed by pyrimidine/purine-5'-nucleotide nucleosidase: PLES_08561.
- Thymidine <=> dTMP. dTMP + H2O <=> Thymidine + Orthophosphate (R01569, EC 3.1.3.5). Catalysed by 5'/3'-nucleotidase: surE.
- 7,8-Diaminononanoate <=> 8-Amino-7-(carboxyamino)nonanoate. 7,8-Diaminononanoate + CO2 <=> 8-Amino-7-(carboxyamino)nonanoate (R12933, EC 6.3.3.3). Catalysed by dethiobiotin synthetase: bioD.
- 3-Hydroxypimeloyl-CoA <=> 3-Oxopimeloyl-CoA. 3-Hydroxypimeloyl-CoA + NAD+ <=> 3-Oxopimeloyl-CoA + NADH + H+ (R05305, EC 1.1.1.35). Catalysed by 3-hydroxyacyl-CoA dehydrogenase / enoyl-CoA hydratase / 3-hydroxybutyryl-CoA epimerase: PLES_35921; 3-hydroxyacyl-CoA dehydrogenase / enoyl-CoA hydratase / 3-hydroxybutyryl-CoA epimerase / enoyl-CoA isomerase: faoA.
- 3-Oxopimeloyl-CoA <=> Glutaryl-CoA. 3-Oxopimeloyl-CoA + CoA <=> Glutaryl-CoA + Acetyl-CoA (R05586, EC 2.3.1.16). Catalysed by acetyl-CoA acyltransferase: PLES_16061, foaB, PLES_21231.
- Biotin <=> Biotinyl-5'-AMP. ATP + Biotin <=> Diphosphate + Biotinyl-5'-AMP (R01074, EC 6.3.4.15). Catalysed by BirA family transcriptional regulator, biotin operon repressor / biotin---[acetyl-CoA-carboxylase] ligase: birA (PLES_06481).
- Biotinyl-5'-AMP <=> Holo-[carboxylase]. Biotinyl-5'-AMP + Apo-[carboxylase] <=> AMP + Holo-[carboxylase] (R05145, EC 6.3.4.15). Catalysed by BirA family transcriptional regulator, biotin operon repressor / biotin---[acetyl-CoA-carboxylase] ligase: birA.
- (S)-Ureidoglycine <=> (S)-Ureidoglycolate. (S)-Ureidoglycine + H2O <=> (S)-Ureidoglycolate + Ammonia (R05554, EC 3.5.3.26). Catalysed by (S)-ureidoglycine aminohydrolase: PLES_41791.
- (S)-Ureidoglycolate <=> Urea. (S)-Ureidoglycolate <=> Glyoxylate + Urea (R00776, EC 4.3.2.3). Catalysed by ureidoglycolate lyase: PLES_38961.
- Urea <=> Urea-1-carboxylate. ATP + Urea + HCO3- <=> ADP + Orthophosphate + Urea-1-carboxylate (R00774, EC 6.3.4.6). Catalysed by urea/guanidine carboxylase: PLES_04911.
- Urea <=> HCO3-. Urea + 2 H2O <=> HCO3- + 2 Ammonia (R13420, EC 3.5.1.5). Catalysed by urease subunit alpha: ureC (PLES_52541); urease subunit beta: ureB (PLES_52531); urease subunit gamma: ureA (PLES_52511).
- HCO3- <=> CO2. HCO3- + H+ <=> CO2 + H2O (R10092, EC 4.2.1.1). Catalysed by carbonic anhydrase: PLES_01031, cynT (PLES_32681), PLES_50621.
- alpha-Maltose 1-phosphate <=> Amylose. alpha-Maltose 1-phosphate + Amylose(n) <=> Orthophosphate + Amylose(n+2) (R09994, EC 2.4.99.16). Catalysed by starch synthase (maltosyl-transferring): PLES_31751.
- Starch <=> Dextrin. Starch <=> Dextrin + Maltose (R02112, EC 3.2.1.1). Catalysed by maltose alpha-D-glucosyltransferase / alpha-amylase: PLES_31741.
- Maltodextrin <=> Maltose. Maltodextrin + H2O <=> Maltose (R11262, EC 3.2.1.1). Catalysed by maltose alpha-D-glucosyltransferase / alpha-amylase: PLES_31741.
- Maltose <=> alpha,alpha-Trehalose (R01557, EC 5.4.99.16). Catalysed by maltose alpha-D-glucosyltransferase / alpha-amylase: PLES_31741.
- Maltose <=> D-Glucose. Amylose + n D-Glucose <=> n Maltose (R05196, EC 2.4.1.25). Catalysed by 4-alpha-glucanotransferase: PLES_31631.
- S-Adenosyl-L-homocysteine <=> S-Inosyl-L-homocysteine. S-Adenosyl-L-homocysteine + H2O <=> S-Inosyl-L-homocysteine + Ammonia (R00193, EC 3.5.4.28). Catalysed by 5-methylthioadenosine/S-adenosylhomocysteine deaminase: PLES_18981.
- Tetrahydrobiopterin <=> 4a-Hydroxytetrahydrobiopterin. L-Phenylalanine + Tetrahydrobiopterin + Oxygen <=> L-Tyrosine + 4a-Hydroxytetrahydrobiopterin (R07211, EC 1.14.16.1). Catalysed by phenylalanine-4-hydroxylase: phhA.
- 4a-Hydroxytetrahydrobiopterin <=> Dihydrobiopterin. 4a-Hydroxytetrahydrobiopterin <=> Dihydrobiopterin + H2O (R04734, EC 4.2.1.96). Catalysed by 4a-hydroxytetrahydrobiopterin dehydratase: phhB (PLES_44451).
- Tetrahydrobiopterin <=> 7,8-Dihydrobiopterin. Tetrahydrobiopterin + NADP+ <=> 7,8-Dihydrobiopterin + NADPH + H+ (R11765, EC 1.5.1.3). Catalysed by dihydrofolate reductase: folA.
- O-Acetyl-L-serine <=> S-Sulfo-L-cysteine. O-Acetyl-L-serine + Thiosulfate <=> S-Sulfo-L-cysteine + Acetate (R03132, EC 2.5.1.144). Catalysed by S-sulfo-L-cysteine synthase (O-acetyl-L-serine-dependent): cysM (PLES_43841).
- Naringenin <=> Naringenin 7-O-beta-D-glucoside. Naringenin 7-O-beta-D-glucoside + H2O <=> Naringenin + beta-D-Glucose (R13081, EC 3.2.1.21). Catalysed by beta-glucosidase: bglX.
- Tyramine <=> 4-Hydroxyphenylacetaldehyde. Tyramine + H2O + Oxygen <=> 4-Hydroxyphenylacetaldehyde + Ammonia + Hydrogen peroxide (R02382, EC 1.4.3.4). Catalysed by monoamine oxidase: PLES_04191.
- (S)-4-Hydroxymandelonitrile <=> Dhurrin. Dhurrin + H2O <=> (S)-4-Hydroxymandelonitrile + beta-D-Glucose (R10035, EC 3.2.1.21). Catalysed by beta-glucosidase: bglX.
- Sphinganine <=> Dihydroceramide. Dihydroceramide + H2O <=> Fatty acid + Sphinganine (R06518, EC 3.5.1.23). Catalysed by neutral ceramidase: PLES_44731.
- Phytosphingosine <=> Phytoceramide. Phytoceramide + H2O <=> Fatty acid + Phytosphingosine (R06528, EC 3.5.1.23). Catalysed by neutral ceramidase: PLES_44731.
- Galactosylceramide <=> Sulfatide. Sulfatide + H2O <=> Galactosylceramide + Sulfate (R04856, EC 3.1.6.1). Catalysed by arylsulfatase: atsA (PLES_01841).
- Reduced FMN <=> FMN. Reduced FMN + NADP+ <=> FMN + NADPH + H+ (R05706, EC 1.5.1.38). Catalysed by FMN reductase: PLES_16141, msuE.
- Reduced FMN <=> Dimethylbenzimidazole. Reduced FMN + Oxygen <=> Dimethylbenzimidazole + D-Erythrose 4-phosphate + H2O (R09083, EC 1.13.11.79). Catalysed by 5,6-dimethylbenzimidazole synthase: PLES_40381.
- Reduced FMN <=> Prenylated FMNH2. Dimethylallyl phosphate + Reduced FMN <=> Prenylated FMNH2 + Orthophosphate (R11225, EC 2.5.1.129). Catalysed by flavin prenyltransferase: PLES_09571.
- 2-Hydroxyhepta-2,4-dienedioate <=> 2,4-Dihydroxyhept-2-enedioate. 2-Hydroxyhepta-2,4-dienedioate + H2O <=> 2,4-Dihydroxyhept-2-enedioate (R06897, EC 4.2.1.-). Catalysed by 2-oxo-hept-3-ene-1,7-dioate hydratase: hpcG (PLES_08441).
- 2-Oxohept-3-enedioate <=> 2,4-Dihydroxyhept-2-enedioate. 2-Oxohept-3-enedioate + H2O <=> 2,4-Dihydroxyhept-2-enedioate (R04132, EC 4.2.1.-). Catalysed by 2-oxo-hept-3-ene-1,7-dioate hydratase: hpcG.
- Formaldehyde <=> Formate. Formaldehyde + NAD+ + H2O <=> Formate + NADH + H+ (R00604, EC 1.2.1.46). Catalysed by glutathione-independent formaldehyde dehydrogenase: fdhA (PLES_58161).
- S-(Hydroxymethyl)glutathione <=> S-Formylglutathione. S-(Hydroxymethyl)glutathione + NAD+ <=> S-Formylglutathione + NADH + H+ (R06983, EC 1.1.1.284). Catalysed by S-(hydroxymethyl)glutathione dehydrogenase / alcohol dehydrogenase: adhC.
- S-Formylglutathione <=> Formate. S-Formylglutathione + H2O <=> Formate + Glutathione (R00527, EC 3.1.2.12). Catalysed by S-formylglutathione hydrolase: PLES_14071.
- Molybdoenzyme molybdenum cofactor <=> Guanylyl molybdenum cofactor. Molybdoenzyme molybdenum cofactor + GTP <=> Guanylyl molybdenum cofactor + Diphosphate (R11581, EC 2.7.7.77). Catalysed by molybdenum cofactor guanylyltransferase: mobA (PLES_20301).
- Dopamine <=> 3,4-Dihydroxyphenylacetaldehyde. Dopamine + H2O + Oxygen <=> 3,4-Dihydroxyphenylacetaldehyde + Ammonia + Hydrogen peroxide (R04300, EC 1.4.3.4). Catalysed by monoamine oxidase: PLES_04191.
- 3-Methoxytyramine <=> 3-Methoxy-4-hydroxyphenylacetaldehyde. 3-Methoxytyramine + H2O + Oxygen <=> 3-Methoxy-4-hydroxyphenylacetaldehyde + Hydrogen peroxide + Ammonia (R04890, EC 1.4.3.4). Catalysed by monoamine oxidase: PLES_04191.
- 5-Oxoproline <=> L-Glutamate. ATP + 5-Oxoproline + 2 H2O <=> ADP + Orthophosphate + L-Glutamate (R00251, EC 3.5.2.9). Catalysed by 5-oxoprolinase (ATP-hydrolysing) subunit A: PLES_04881, PLES_32161, PLES_48911; 5-oxoprolinase (ATP-hydrolysing) subunit B: PLES_32171, PLES_48901; 5-oxoprolinase (ATP-hydrolysing) subunit C: PLES_32181, PLES_48891.
- Propanoate <=> Propanoyl-CoA. ATP + Propanoate + CoA <=> ADP + Orthophosphate + Propanoyl-CoA (R00920, EC 6.2.1.13). Catalysed by acetate---CoA ligase (ADP-forming): pauA, PLES_53661.
- Propanoate <=> Propanoyl-CoA. ATP + Propanoate + CoA <=> AMP + Diphosphate + Propanoyl-CoA (R00925, EC 6.2.1.1, 6.2.1.17). Catalysed by acetyl-CoA synthetase: PLES_27391, acsA, acsB; propionyl-CoA synthetase: PLES_14651.
- Propanoate <=> Propanoyl phosphate. ATP + Propanoate <=> ADP + Propanoyl phosphate (R01353, EC 2.7.2.1). Catalysed by acetate kinase: ackA.
- myo-Inositol 4-phosphate <=> myo-Inositol. myo-Inositol 4-phosphate + H2O <=> myo-Inositol + Orthophosphate (R01186, EC 3.1.3.25). Catalysed by myo-inositol-1(or 4)-monophosphatase: PLES_11561.
- Agmatine <=> N-Carbamoylputrescine. Agmatine + H2O <=> N-Carbamoylputrescine + Ammonia (R01416, EC 3.5.3.12). Catalysed by agmatine deiminase: aguA (PLES_02881).
- N-Carbamoylputrescine <=> Putrescine. N-Carbamoylputrescine + H2O <=> Putrescine + CO2 + Ammonia (R01152, EC 3.5.1.53). Catalysed by N-carbamoylputrescine amidase: aguB (PLES_02891).
- 4-Aminobutyraldehyde <=> 4-Aminobutanoate. 4-Aminobutyraldehyde + NADP+ + H2O <=> 4-Aminobutanoate + NADPH + H+ (R01986, EC 1.2.1.3). Catalysed by aldehyde dehydrogenase (NAD+): PLES_52851.
- 4-Aminobutyraldehyde <=> 4-Aminobutanoate. 4-Aminobutyraldehyde + NAD+ + H2O <=> 4-Aminobutanoate + NADH + H+ (R02549, EC 1.2.1.19, 1.2.1.3, 1.2.1.-). Catalysed by aldehyde dehydrogenase (NAD+): PLES_52851; aminobutyraldehyde dehydrogenase: PLES_30941; 4-guanidinobutyraldehyde dehydrogenase / NAD-dependent aldehyde dehydrogenase: PLES_57071.
- Putrescine <=> N-Acetylputrescine. Acetyl-CoA + Putrescine <=> CoA + N-Acetylputrescine (R01154, EC 2.3.1.57). Catalysed by diamine N-acetyltransferase: PLES_08571.
- Putrescine <=> 4-Aminobutyraldehyde. Putrescine + Pyruvate <=> 4-Aminobutyraldehyde + L-Alanine (R08714, EC 2.6.1.113). Catalysed by putrescine---pyruvate transaminase: PLES_02181, spuC (PLES_02951).
- Spermidine <=> 1,3-Diaminopropane + 4-Aminobutyraldehyde. Spermidine + Oxygen + H2O <=> 1,3-Diaminopropane + 4-Aminobutyraldehyde + Hydrogen peroxide (R01914, EC 1.5.99.6). Catalysed by spermidine dehydrogenase: spdH (PLES_12691).
- Spermidine <=> 1,3-Diaminopropane + 4-Aminobutyraldehyde. Spermidine + Acceptor + H2O <=> 1,3-Diaminopropane + 4-Aminobutyraldehyde + Reduced acceptor (R01915, EC 1.5.99.6). Catalysed by spermidine dehydrogenase: spdH.
- 5-Hydroxy-N-formylkynurenine <=> 5-Hydroxykynurenine. 5-Hydroxy-N-formylkynurenine + H2O <=> 5-Hydroxykynurenine + Formate (R04911, EC 3.5.1.9). Catalysed by arylformamidase: kynB.
- L-Noradrenaline <=> 3,4-Dihydroxymandelaldehyde. L-Noradrenaline + H2O + Oxygen <=> 3,4-Dihydroxymandelaldehyde + Ammonia + Hydrogen peroxide (R02532, EC 1.4.3.4). Catalysed by monoamine oxidase: PLES_04191.
- 3,4-Dihydroxymandelaldehyde <=> L-Adrenaline. L-Adrenaline + H2O + Oxygen <=> 3,4-Dihydroxymandelaldehyde + Methylamine + Hydrogen peroxide (R02919, EC 1.4.3.4). Catalysed by monoamine oxidase: PLES_04191.
- L-Metanephrine <=> 3-Methoxy-4-hydroxyphenylglycolaldehyde. L-Metanephrine + H2O + Oxygen <=> 3-Methoxy-4-hydroxyphenylglycolaldehyde + Hydrogen peroxide + Methylamine (R04894, EC 1.4.3.4). Catalysed by monoamine oxidase: PLES_04191.
- 3,4-Dihydroxymandelaldehyde <=> 3,4-Dihydroxyphenylethyleneglycol. 3,4-Dihydroxyphenylethyleneglycol + NAD+ <=> 3,4-Dihydroxymandelaldehyde + NADH + H+ (R04880, EC 1.1.1.1). Catalysed by S-(hydroxymethyl)glutathione dehydrogenase / alcohol dehydrogenase: adhC; alcohol dehydrogenase, propanol-preferring: adhA.
- L-Normetanephrine <=> 3-Methoxy-4-hydroxyphenylglycolaldehyde. L-Normetanephrine + H2O + Oxygen <=> 3-Methoxy-4-hydroxyphenylglycolaldehyde + Ammonia + Hydrogen peroxide (R04893, EC 1.4.3.4). Catalysed by monoamine oxidase: PLES_04191.
- Creatinine <=> N-Methylhydantoin. Creatinine + H2O <=> N-Methylhydantoin + Ammonia (R02922, EC 3.5.4.21). Catalysed by cytosine/creatinine deaminase: codA.
- L-Glutamate 5-semialdehyde <=> L-Glutamate. L-Glutamate 5-semialdehyde + NAD+ + H2O <=> L-Glutamate + NADH + H+ (R00245, EC 1.2.1.88). Catalysed by RHH-type transcriptional regulator, proline utilization regulon repressor / proline dehydrogenase / delta 1-pyrroline-5-carboxylate dehydrogenase: putA.
- 3'-Phosphoadenylyl sulfate <=> Adenylyl sulfate. 3'-Phosphoadenylyl sulfate + H2O <=> Adenylyl sulfate + Orthophosphate (R00508, EC 3.1.3.7). Catalysed by 3'(2'), 5'-bisphosphate nucleotidase: cysQ (PLES_55681).
- sn-Glycerol 3-phosphate <=> Glycerone phosphate. sn-Glycerol 3-phosphate + NAD+ <=> Glycerone phosphate + NADH + H+ (R00842, EC 1.1.1.94). Catalysed by glycerol-3-phosphate dehydrogenase (NAD(P)+): gpsA (PLES_37131).
- sn-Glycerol 3-phosphate <=> Glycerone phosphate. sn-Glycerol 3-phosphate + NADP+ <=> Glycerone phosphate + NADPH + H+ (R00844, EC 1.1.1.94). Catalysed by glycerol-3-phosphate dehydrogenase (NAD(P)+): gpsA.
- sn-Glycerol 3-phosphate <=> Glycerol. ATP + Glycerol <=> ADP + sn-Glycerol 3-phosphate (R00847, EC 2.7.1.30). Catalysed by glycerol kinase: glpK (PLES_14521), PLES_14551, PLES_39251.
- sn-Glycerol 3-phosphate <=> Glycerone phosphate. sn-Glycerol 3-phosphate + FAD <=> Glycerone phosphate + FADH2 (R00848, EC 1.1.5.3). Catalysed by glycerol-3-phosphate dehydrogenase: glpD (PLES_14501), PLES_20351, PLES_39231.
- sn-Glycerol 3-phosphate <=> 1-Acyl-sn-glycerol 3-phosphate. Acyl phosphate + sn-Glycerol 3-phosphate <=> 1-Acyl-sn-glycerol 3-phosphate + Orthophosphate (R12241, EC 2.3.1.275). Catalysed by acyl phosphate:glycerol-3-phosphate acyltransferase: PLES_05781.
- Acylglycerone phosphate <=> O-Alkylglycerone phosphate. Acylglycerone phosphate + Long-chain alcohol <=> O-Alkylglycerone phosphate + Long-chain acid anion (R04311, EC 2.5.1.26). Catalysed by alkyldihydroxyacetonephosphate synthase: PLES_20341.
- 1,2-Diacyl-sn-glycerol <=> Phosphatidate. ATP + 1,2-Diacyl-sn-glycerol <=> ADP + Phosphatidate (R02240, EC 2.7.1.107). Catalysed by diacylglycerol kinase (ATP): dgkA (PLES_14321).
- N-Acetyl-D-glucosamine 6-phosphate <=> D-Glucosamine 6-phosphate. N-Acetyl-D-glucosamine 6-phosphate + H2O <=> D-Glucosamine 6-phosphate + Acetate (R02059, EC 3.5.1.25). Catalysed by N-acetylglucosamine-6-phosphate deacetylase: PLES_12221.
- UDP-N-acetyl-D-galactosaminuronic acid <=> UDP-2-acetamido-2-deoxy-alpha-D-galacturonamide. UDP-N-acetyl-D-galactosaminuronic acid + ATP + L-Glutamine + H2O <=> UDP-2-acetamido-2-deoxy-alpha-D-galacturonamide + AMP + L-Glutamate + Diphosphate (R12590, EC 6.3.5.-). Catalysed by glutamine-dependent amidotransferase: ORF_10 (PLES_19131).
- 3-(Methylthio)propanoate <=> 1,2-Dihydroxy-5-(methylthio)pent-1-en-3-one. 1,2-Dihydroxy-5-(methylthio)pent-1-en-3-one + Oxygen <=> 3-(Methylthio)propanoate + Formate + CO (R07363, EC 1.13.11.53). Catalysed by 1,2-dihydroxy-3-keto-5-methylthiopentene dioxygenase: PLES_36431.
- Ethanolamine <=> Acetaldehyde. Ethanolamine <=> Acetaldehyde + Ammonia (R00749, EC 4.3.1.7). Catalysed by ethanolamine ammonia-lyase large subunit: eutB (PLES_09521); ethanolamine ammonia-lyase small subunit: PLES_09511.
- CDP-diacylglycerol <=> Phosphatidylglycerophosphate. CDP-diacylglycerol + sn-Glycerol 3-phosphate <=> CMP + Phosphatidylglycerophosphate (R01801, EC 2.7.8.5). Catalysed by CDP-diacylglycerol---glycerol-3-phosphate 3-phosphatidyltransferase: pgsA (PLES_26041).
- Phosphatidylglycerophosphate <=> Phosphatidylglycerol. Phosphatidylglycerophosphate + H2O <=> Phosphatidylglycerol + Orthophosphate (R02029, EC 3.1.3.27). Catalysed by phosphatidylglycerophosphatase A: pgpA (PLES_09261).
- Cardiolipin <=> Phosphatidylglycerol. 2 Phosphatidylglycerol <=> Cardiolipin + Glycerol (R07390, EC 2.7.8.-). Catalysed by cardiolipin synthase A/B: PLES_31711, PLES_47171, cls (PLES_57901).
- Cardiolipin <=> Phosphatidylglycerol. Phosphatidylglycerol + Phosphatidylethanolamine <=> Cardiolipin + Ethanolamine (R11062, EC 2.7.8.-). Catalysed by cardiolipin synthase C: PLES_57051.
- D-Glucose 6-phosphate <=> D-Glucose. ATP + D-Glucose <=> ADP + D-Glucose 6-phosphate (R00299, EC 2.7.1.2). Catalysed by glucokinase: glk.
- D-Glucose 6-phosphate <=> D-Fructose 6-phosphate (R00771, EC 5.3.1.9). Catalysed by glucose-6-phosphate isomerase: pgi.
- Glutathione <=> Cys-Gly. Glutathione + H2O <=> Cys-Gly + L-Glutamate (R00494, EC 3.4.19.13). Catalysed by gamma-glutamyltranspeptidase / glutathione hydrolase: PLES_01651, PLES_03581, ggt (PLES_38431).
- Cys-Gly <=> Glycine + L-Cysteine. Cys-Gly + H2O <=> L-Cysteine + Glycine (R00899, EC 3.4.11.1, 3.4.11.2). Catalysed by leucyl aminopeptidase: pepA (PLES_11431); aminopeptidase N: pepN (PLES_19771).
- Glutathione <=> (5-L-Glutamyl)-L-amino acid. Glutathione + L-Amino acid <=> Cys-Gly + (5-L-Glutamyl)-L-amino acid (R01262, EC 2.3.2.2). Catalysed by gamma-glutamyltranspeptidase / glutathione hydrolase: PLES_01651, PLES_03581, ggt.
- Glutathione <=> R-S-Glutathione. RX + Glutathione <=> Halide + R-S-Glutathione (R03522, EC 2.5.1.18). Catalysed by glutathione S-transferase: PLES_04691, PLES_20251, PLES_22441, PLES_22591, PLES_34341, PLES_36721, PLES_39471, PLES_47801.
- R-S-Glutathione <=> R-S-Cysteinylglycine. R-S-Glutathione + H2O <=> R-S-Cysteinylglycine + L-Glutamate (R03916, EC 2.3.2.2). Catalysed by gamma-glutamyltranspeptidase / glutathione hydrolase: PLES_01651, PLES_03581, ggt.
- R-S-Cysteinylglycine <=> S-Substituted L-cysteine. R-S-Cysteinylglycine + H2O <=> S-Substituted L-cysteine + Glycine (R04951, EC 3.4.11.1, 3.4.11.2). Catalysed by leucyl aminopeptidase: pepA; aminopeptidase N: pepN.
- Glutathione disulfide <=> Glutathione. Hydrogen peroxide + 2 Glutathione <=> Glutathione disulfide + 2 H2O (R00274, EC 1.11.1.9). Catalysed by glutathione peroxidase: PLES_22391, PLES_40251, PLES_44801.
- L-Fuculose 1-phosphate <=> Glycerone phosphate. L-Fuculose 1-phosphate <=> Glycerone phosphate + (S)-Lactaldehyde (R02262, EC 4.1.2.17). Catalysed by L-fuculose-phosphate aldolase: PLES_02211.
- Nitroalkane <=> Nitrite. Ethylnitronate + Oxygen + Reduced FMN <=> Acetaldehyde + Nitrite + FMN + H2O (R00025, EC 1.13.12.16). Catalysed by nitronate monooxygenase: PLES_06391, PLES_07251.
- Peptide <=> L-Proline. Peptide + H2O <=> L-Proline + Peptide (R00135, EC 3.4.11.5). Catalysed by proline iminopeptidase: PLES_54701.
- 4-Hydroxy-2-oxoglutarate <=> Glyoxylate. 4-Hydroxy-2-oxoglutarate <=> Pyruvate + Glyoxylate (R00470, EC 4.1.3.42). Catalysed by 2-dehydro-3-deoxyphosphogluconate aldolase / (4S)-4-hydroxy-2-oxoglutarate aldolase: PLES_18871, PLES_19281.
- L-Asparagine <=> L-Aspartate. L-Asparagine + H2O <=> L-Aspartate + Ammonia (R00485, EC 3.5.1.1, 3.5.1.38). Catalysed by L-asparaginase: ansA (PLES_30511); glutamin-(asparagin-)ase: ansB.
- L-Asparagine <=> L-Aspartate. ATP + L-Aspartate + L-Glutamine + H2O <=> AMP + Diphosphate + L-Asparagine + L-Glutamate (R00578, EC 6.3.5.4). Catalysed by asparagine synthase (glutamine-hydrolysing): phzH (PLES_00521), PLES_16011, PLES_32371, PLES_53841.
- ITP <=> IMP. ITP + H2O <=> IMP + Diphosphate (R00720, EC 3.6.1.66). Catalysed by XTP/dITP diphosphohydrolase: PLES_03841; nucleoside triphosphate diphosphatase: PLES_43811.
- ITP <=> IDP. ATP + IDP <=> ADP + ITP (R00722, EC 2.7.4.6). Catalysed by nucleoside-diphosphate kinase: ndk.
- Ethanol <=> Acetaldehyde. Ethanol + NADP+ <=> Acetaldehyde + NADPH + H+ (R00746, EC 1.1.1.2). Catalysed by alcohol dehydrogenase (NADP+): PLES_30291.
- Ethanol <=> Acetaldehyde. Ethanol + NAD+ <=> Acetaldehyde + NADH + H+ (R00754, EC 1.1.1.1). Catalysed by S-(hydroxymethyl)glutathione dehydrogenase / alcohol dehydrogenase: adhC; alcohol dehydrogenase, propanol-preferring: adhA; alcohol / (R,R)-butanediol / aldehyde dehydrogenase: PLES_32081.
- Mannitol <=> D-Fructose. Mannitol + NAD+ <=> D-Fructose + NADH + H+ (R00868, EC 1.1.1.67). Catalysed by mannitol 2-dehydrogenase: mtlD (PLES_29611).
- D-Ribose <=> D-Ribose 5-phosphate. ATP + D-Ribose <=> ADP + D-Ribose 5-phosphate (R01051, EC 2.7.1.15). Catalysed by ribokinase: rbsK (PLES_33731).
- ADP-ribose <=> D-Ribose 5-phosphate. ADP-ribose + H2O <=> AMP + D-Ribose 5-phosphate (R01054, EC 3.6.1.13, 3.6.1.-). Catalysed by ADP-ribose diphosphatase: aspP (PLES_53571); ADP compounds hydrolase: PLES_55691.
- O-Acetyl-L-homoserine <=> L-Homocysteine. O-Acetyl-L-homoserine + Hydrogen sulfide <=> L-Homocysteine + Acetate (R01287, EC 2.5.1.49). Catalysed by O-acetylhomoserine (thiol)-lyase: metY.
- 2-Oxosuccinamate <=> Oxaloacetate. 2-Oxosuccinamate + H2O <=> Oxaloacetate + Ammonia (R00348, EC 3.5.1.3). Catalysed by omega-amidase: PLES_11771.
- Acyl-[acyl-carrier protein] <=> trans-2,3-Dehydroacyl-[acyl-carrier protein]. Acyl-[acyl-carrier protein] + NADP+ <=> trans-2,3-Dehydroacyl-[acyl-carrier protein] + NADPH + H+ (R01404, EC 1.3.1.10). Catalysed by enoyl-[acyl-carrier protein] reductase I: fabI.
- 5-Methylcytosine <=> Thymine. 5-Methylcytosine + H2O <=> Thymine + Ammonia (R01411, EC 3.5.4.1). Catalysed by cytosine/creatinine deaminase: codA.
- Cob(I)alamin <=> Cobamide coenzyme. ATP + Cob(I)alamin <=> Triphosphate + Cobamide coenzyme (R01492, EC 2.5.1.17). Catalysed by cob(I)alamin adenosyltransferase: PLES_47781; cob(I)alamin adenosyltransferase: cobO.
- 2-Amino-2-deoxy-D-gluconate <=> 2-Dehydro-3-deoxy-D-gluconate. 2-Amino-2-deoxy-D-gluconate <=> 2-Dehydro-3-deoxy-D-gluconate + Ammonia (R01544, EC 4.3.1.9). Catalysed by glucosaminate ammonia-lyase: trxB2 (PLES_44691).
- Deoxycytidine <=> dCMP. dCMP + H2O <=> Deoxycytidine + Orthophosphate (R01664, EC 3.1.3.5). Catalysed by 5'/3'-nucleotidase: surE.
- Pyridoxal <=> Pyridoxamine. Pyridoxamine + H2O + Oxygen <=> Pyridoxal + Ammonia + Hydrogen peroxide (R01710, EC 1.4.3.5). Catalysed by pyridoxamine 5'-phosphate oxidase: pdxH.
- Pyridoxal <=> Pyridoxine. Pyridoxine + Oxygen <=> Pyridoxal + Hydrogen peroxide (R01711, EC 1.4.3.5). Catalysed by pyridoxamine 5'-phosphate oxidase: pdxH.
- (R)-S-Lactoylglutathione <=> (R)-Lactate. (R)-S-Lactoylglutathione + H2O <=> Glutathione + (R)-Lactate (R01736, EC 3.1.2.6). Catalysed by hydroxyacylglutathione hydrolase: PLES_35141, PLES_44861.
- 2-Keto-D-gluconic acid <=> D-Gluconic acid. D-Gluconic acid + NADP+ <=> 2-Keto-D-gluconic acid + NADPH + H+ (R01739, EC 1.1.1.215). Catalysed by glyoxylate/hydroxypyruvate/2-ketogluconate reductase: PLES_10811.
- 2-Keto-D-gluconic acid <=> D-Gluconic acid. D-Gluconic acid + FAD <=> 2-Keto-D-gluconic acid + FADH2 (R01741, EC 1.1.99.3). Catalysed by gluconate 2-dehydrogenase alpha chain: PLES_30391; gluconate 2-dehydrogenase gamma chain: PLES_30401; gluconate 2-dehydrogenase (acceptor) , cytochrome c subunit: PLES_30381.
- O-Acetyl-L-homoserine <=> L-Homoserine. Acetyl-CoA + L-Homoserine <=> CoA + O-Acetyl-L-homoserine (R01776, EC 2.3.1.31). Catalysed by homoserine O-acetyltransferase/O-succinyltransferase: metX.
- Quinate <=> 3-Dehydroquinate. Quinate + NAD+ <=> 3-Dehydroquinate + NADH + H+ (R01872, EC 1.1.1.24). Catalysed by quinate/shikimate dehydrogenase (NAD+): PLES_02411.
- O-Acetyl-L-homoserine <=> L-Homocysteine. O-Acetyl-L-homoserine + Thiosulfate + Thioredoxin + H+ <=> L-Homocysteine + Sulfite + Thioredoxin disulfide + Acetate (R02026). Catalysed by O-acetylhomoserine (thiol)-lyase: metY.
- Imidazole-4-acetaldehyde <=> Imidazole-4-acetate. Imidazole-4-acetaldehyde + NAD+ + H2O <=> Imidazole-4-acetate + NADH + H+ (R04065, EC 1.2.1.3). Catalysed by aldehyde dehydrogenase (NAD+): PLES_52851.
- N-Methylhistamine <=> Methylimidazole acetaldehyde. N-Methylhistamine + H2O + Oxygen <=> Methylimidazole acetaldehyde + Ammonia + Hydrogen peroxide (R04674, EC 1.4.3.4). Catalysed by monoamine oxidase: PLES_04191.
- Nicotinamide-beta-riboside <=> Nicotinamide D-ribonucleotide. Nicotinamide D-ribonucleotide + H2O <=> Nicotinamide-beta-riboside + Orthophosphate (R02323, EC 3.1.3.5). Catalysed by 5'/3'-nucleotidase: surE.
- Nicotinamide D-ribonucleotide <=> NAD+. NAD+ + H2O <=> AMP + Nicotinamide D-ribonucleotide (R00103, EC 3.6.1.22, 3.6.1.9). Catalysed by NAD+ diphosphatase: PLES_35041; nucleoside triphosphate diphosphatase: PLES_43811.
- Nicotinamide D-ribonucleotide <=> NAD+. ATP + Nicotinamide D-ribonucleotide <=> Diphosphate + NAD+ (R00137, EC 2.7.7.18). Catalysed by nicotinate-nucleotide adenylyltransferase: nadD.
- Nicotinamide D-ribonucleotide <=> Nicotinate D-ribonucleotide. Nicotinamide D-ribonucleotide + H2O <=> Nicotinate D-ribonucleotide + Ammonia (R02322, EC 3.5.1.42). Catalysed by nicotinamide-nucleotide amidase: PLES_14171, PLES_31861.
- Deoxyuridine <=> dUMP. dUMP + H2O <=> Deoxyuridine + Orthophosphate (R02102, EC 3.1.3.5). Catalysed by 5'/3'-nucleotidase: surE.

Name of this pathway: Metabolic pathways - Pseudomonas aeruginosa LESB58
KEGG pathway pag01100
